AGORA2 Salmonella enterica subsp enterica serovar Enteritidis str CDC 2010K 1795: Cholesterol metabolism
Organism: Salmonella enterica subsp enterica serovar Enteritidis str CDC 2010K 1795
4 reactions and 3 genes.

- Dimethylallyl diphosphate + Isopentenyl diphosphate -> Geranyl diphosphate + Diphosphate in the cytosol. Dimethylallyltranstransferase (EC 2.5.1.1), encoded by SEEE1795_RS36145 and SEEE1795_RS31150 and unknown genes. Rhea 22411; KEGG R01658; MetaNetX MNXR97512.
- Geranyl diphosphate + Isopentenyl diphosphate -> Farnesyl diphosphate + Diphosphate in the cytosol. Geranyltranstransferase (EC 2.5.1.10), encoded by unknown gene and SEEE1795_RS36145 and SEEE1795_RS31150 and unknown gene. Rhea 19364; KEGG R02003; MetaNetX MNXR99634.
- Farnesyl diphosphate + Isopentenyl diphosphate -> 2-trans,6-trans,10-trans-geranylgeranyl diphosphate(3-) + Diphosphate in the cytosol. Farnesyltranstransferase (EC 2.5.1.29), encoded by SEEE1795_RS36145. MetaNetX MNXR55435.
- Farnesyl diphosphate + Isopentenyl diphosphate -> Diphosphate + trans,trans,cis-Geranylgeranyl diphosphate in the cytosol. Farnesyltranstransferase (Trans, Trans, Cis-Geranylgeranyl Diphosphate-Generating) (EC 2.5.1.-), encoded by SEEE1795_RS27480. MetaNetX MNXR99666.